A KEGG organism pathway
Organism: Providencia xihuensis (Prokaryotes > Bacteria > Enterobacteria > Providencia)
The steps and any description are KEGG's general ones. This genome's genes are matched to them by orthology.
Only part of this genome's gene assignments is listed here.

## Reaction sequence 1 (genes listed for only part of it)
1. Sulfate => Adenylyl sulfate. ATP + Sulfate <=> Diphosphate + Adenylyl sulfate (R00529, EC 2.7.7.4). Catalysed by sulfate adenylyltransferase subunit 1: cysN (ACE2AL_04690); sulfate adenylyltransferase subunit 2: cysD (ACE2AL_04685).
2. Adenylyl sulfate => 3'-Phosphoadenylyl sulfate. ATP + Adenylyl sulfate <=> ADP + 3'-Phosphoadenylyl sulfate (R00509, EC 2.7.1.25). Catalysed by adenylylsulfate kinase: cysC (ACE2AL_04695).
3. 3'-Phosphoadenylyl sulfate => Sulfite. Reaction R02021.
4. Sulfite => Hydrogen sulfide. Hydrogen sulfide + 3 NADP+ + 3 H2O <=> Sulfite + 3 NADPH + 3 H+ (R00858, EC 1.8.1.2). Catalysed by sulfite reductase (NADPH) flavoprotein alpha-component: cysJ (ACE2AL_04665); sulfite reductase (NADPH) hemoprotein beta-component: cysI (ACE2AL_04670).

## Further reactions
Hydrogen sulfide => L-Cysteine. O-Acetyl-L-serine + Hydrogen sulfide <=> L-Cysteine + Acetate (R00897, EC 2.5.1.47). Catalysed by cysteine synthase: cysK (ACE2AL_07885).
Links Tetrathionate and Thiosulfate. Tetrathionate + 2 e- <=> 2 Thiosulfate (R10150). Catalysed by tetrathionate reductase subunit A: ttrA (ACE2AL_13635); tetrathionate reductase subunit B: ttrB (ACE2AL_13645); tetrathionate reductase subunit C: ttrC (ACE2AL_13640).

The pathway described above: Sulfur cycle - Providencia xihuensis
KEGG pathway pxh01320
Class: Pathway map

## Modules complete in this genome
Cysteine biosynthesis, serine => cysteine (M00021)
Assimilatory sulfate reduction, sulfate => H2S (M00176)
